preQ0 biosynthesis in Flagellimonas algicola
Subsystem of Allomuricauda_algicola (AuReMe/HoloInteract), a genome-scale metabolic model of Flagellimonas algicola. It holds 3 reactions and 6 genes.

1. GTP cyclohydrolase I FolE
   GTP + H2O → H+ + formate + 7,8-dihydroneopterin 3'-triphosphate  (cytosol)
   Genes: (FGG15_RS10825) or (FGG15_RS02085) or (FGG15_RS07635)

2. 6-carboxytetrahydropterin synthase
   7,8-dihydroneopterin 3'-triphosphate + H2O → 6-carboxy-5,6,7,8-tetrahydropterin + acetaldehyde + triphosphate + 2 H+  (cytosol)
   Genes: (FGG15_RS08870) or (FGG15_RS18625)

3. 7-carboxy-7-deazaguanine synthase QueE
   H+ + 6-carboxy-5,6,7,8-tetrahydropterin → 7-carboxy-7-deazaguanine + ammonium  (cytosol)
   Genes: FGG15_RS08210

Genes: FGG15_RS10825, FGG15_RS02085, FGG15_RS07635, FGG15_RS08870, FGG15_RS18625, FGG15_RS08210